Sinorhizobium_meliloti_1021_SEED_model (Unsaif/metabolic_modelling_advancements): Pentose phosphate pathway
Organism: Sinorhizobium meliloti 1021
20 reactions and 33 genes.
The model file names no subsystems; reactions are grouped by the subsystem or pathway that their identifiers have in BiGG, VMH, KEGG or MetaCyc, so a group may be only a fragment of its pathway.

reaction | equation | compartment | EC | gene rule | PMID
2-Deoxy-D-ribose 1-phosphate 1,5-phosphomutase | deoxyribose-1-phosphate <=> deoxyribose-5-phosphate | cytosol_0 | 5.4.2.7 | smc04119 | -
Deoxyribokinase | deoxyribose-5-phosphate + ADP <=> ATP + Thyminose | cytosol_0 | 2.7.1.15 | smc04124 | -
2-Deoxy-D-ribose-5-phosphate acetaldehyde-lyase | deoxyribose-5-phosphate <=> Glyceraldehyde3-phosphate + Acetaldehyde | cytosol_0 | 4.1.2.4 | smc02333 or smb21300 | -
Sedoheptulose-7-phosphate:D-glyceraldehyde-3-phosphate | Sedoheptulose7-phosphate + Glyceraldehyde3-phosphate <=> D-Xylulose5-phosphate + ribose-5-phosphate | cytosol_0 | 2.2.1.1 | (smc03978 or smb20200 or smc02342) or smc00269 or smc00270 | -
ATP:D-ribose 5-phosphotransferase | D-Ribose + ATP <=> ADP + ribose-5-phosphate | cytosol_0 | 2.7.1.15 | smc01103 | -
ATP:D-ribose-5-phosphate pyrophosphotransferase | ATP + ribose-5-phosphate <=> AMP + PRPP | cytosol_0 | 2.7.6.1 | smc02686 | -
D-Ribose-5-phosphate ketol-isomerase | ribose-5-phosphate <=> D-Ribulose5-phosphate | cytosol_0 | 5.3.1.6 | (smc01613 or smb20371) or smc00152 | -
D-Ribulose-5-phosphate 3-epimerase | D-Ribulose5-phosphate <=> D-Xylulose5-phosphate | cytosol_0 | 5.1.3.1 | smc00511 or smb20195 | -
D-Xylulose 5-phosphate D-glyceraldehyde-3-phosphate-lyase | H+ + Phosphate + D-Xylulose5-phosphate => Glyceraldehyde3-phosphate + Acetylphosphate + H2O | cytosol_0 | 4.1.2.9 | sma1084 or smc04146 | -
Sedoheptulose-7-phosphate:D-glyceraldehyde-3-phosphate | Sedoheptulose7-phosphate + Glyceraldehyde3-phosphate <=> D-Erythrose4-phosphate + D-fructose-6-phosphate | cytosol_0 | 2.2.1.2 | smc02495 | -
2-dehydro-3-deoxy-D-gluconate-6-phosphate | 2-Keto-3-deoxy-6-phosphogluconate <=> Glyceraldehyde3-phosphate + Pyruvate | cytosol_0 | 4.1.2.14 | smc02043 or smc03153 | -
D-Ribose 1,5-phosphomutase | Ribose 1-phosphate <=> ribose-5-phosphate | cytosol_0 | 5.4.2.7 | smc04119 | -
beta-D-Glucose-6-phosphate:NADP+ 1-oxoreductase | NADP + beta-D-Glucose 6-phosphate <=> H+ + 6-phospho-D-glucono-1-5-lactone + NADPH | cytosol_0 | 1.1.1.49 | smc03070 | -
6-Phospho-D-glucono-1,5-lactone lactonohydrolase | H2O + 6-phospho-D-glucono-1-5-lactone => H+ + 6-Phospho-D-gluconate | cytosol_0 | 3.1.1.31 | smc03069 | -
6-Phospho-D-gluconate hydro-lyase | 6-Phospho-D-gluconate => H2O + 2-Keto-3-deoxy-6-phosphogluconate | cytosol_0 | 4.2.1.12 | smc03068 or sma0235 | -
ATP:2-dehydro-3-deoxy-D-gluconate 6-phosphotransferase | 2-keto-3-deoxygluconate + ATP <=> 2-Keto-3-deoxy-6-phosphogluconate + ADP | cytosol_0 | 2.7.1.45 | smc01531 | -
6-Phospho-D-gluconate:NADP+ 2-oxidoreductase (decarboxylating) | NADP + 6-Phospho-D-gluconate => CO2 + D-Ribulose5-phosphate + NADPH | cytosol_0 | 1.1.1.44 | smc04262 | -
ATP:D-Gluconate 6-phosphotransferase | ATP + GLCN <=> 6-Phospho-D-gluconate + ADP | cytosol_0 | 2.7.1.12 | smb21119 or smb21355 | -
D-Glucono-1,5-lactone lactonohydrolase | H2O + Gluconolactone => H+ + GLCN | cytosol_0 | 3.1.1.17 | sma0196 or smb20453 | -
D-gluconate hydro-lyase | GLCN => 2-keto-3-deoxygluconate + H2O | cytosol_0 | 4.2.1.39 | sma0064 or smb20510 | -